De Novo Triacylglycerol Biosynthesis TG(22:2(13Z,16Z)/14:1(9Z)/18:4(6Z,9Z,12Z,15Z)) (SMP0173590)

Organism: Rattus norvegicus
Category: Metabolite Pathway / Metabolic
Propagated by homology from SMP0025042

Reactions among these elements:
1. Dihydroxyacetone phosphate + NADH => Glycerol 3-phosphate + NAD; enzyme: Glycerol-3-phosphate dehydrogenase [NAD(+)], cytoplasmic
2. Docosadienoyl-CoA + Glycerol 3-phosphate => Coenzyme A + LysoPA(22:2(13Z,16Z)/0:0); enzyme: Glycerol-3-phosphate acyltransferase (Gpat2)
3. LysoPA(22:2(13Z,16Z)/0:0) + Myristoleoyl-CoA => Coenzyme A + PA(22:2(13Z,16Z)/14:1(9Z)); enzyme: 1-Acyl-sn-glycerol-3-phosphate acyltransferase
4. PA(22:2(13Z,16Z)/14:1(9Z)) + Water => DG(22:2(13Z,16Z)/14:1(9Z)/0:0) + Phosphate; enzyme: Phosphatidate phosphatase
5. DG(22:2(13Z,16Z)/14:1(9Z)/0:0) + Stearidonoyl-CoA => TG(22:2(13Z,16Z)/14:1(9Z)/18:4(6Z,9Z,12Z,15Z)) + Coenzyme A; enzyme: Diacylglycerol O-acyltransferase

Proteins:
Glycerol-3-phosphate dehydrogenase [NAD(+)], cytoplasmic (Gpd1, Q5I0F4)

Metabolites:
Coenzyme A; DG(22:2(13Z,16Z)/14:1(9Z)/0:0); Dihydroxyacetone phosphate; Docosadienoyl-CoA; Glycerol 3-phosphate; Hydrogen Ion; LysoPA(22:2(13Z,16Z)/0:0); Myristoleoyl-CoA; NAD; NADH; PA(22:2(13Z,16Z)/14:1(9Z)); Phosphate; Stearidonoyl-CoA; TG(22:2(13Z,16Z)/14:1(9Z)/18:4(6Z,9Z,12Z,15Z)); Water

Summary:
A triglyceride (TG, triacylglycerol, TAG, or triacylglyceride) is an ester derived from glycerol and three fatty acids. Triglycerides are the main constituents of body fat in humans and other animals, as well as vegetable fat. They are also present in the blood to enable the bidirectional transference of adipose fat and blood glucose from the liver, and are a major component of human skin oils. (Wikipedia) De novo biosynthesis of triglycerides is also known as the phosphatidic acid pathway, and it is mainly associated with the liver and adipose tissue. All membrane-localized enzymes are coloured dark green in the image. First, dihydroxyacetone phosphate (or glycerone phosphate) from glycolysis is used by the cytosolic enzyme glycerol-3-phosphate dehydrogenase [NAD(+)] to synthesize sn-glycerol 3-phosphate. Second, the mitochondrial outer membrane enzyme glycerol-3-phosphate acyltransferase esterifies an acyl-group to the sn-1 position of sn-glycerol 3-phosphate to form 1-acyl-sn-glycerol 3-phosphate (lysophosphatidic acid or LPA). The next three steps are localized to the endoplasmic reticulum membrane. The enzyme 1-acyl-sn-glycerol-3-phosphate acyltransferase converts LPA into phosphatidic acid (1,2-diacyl-sn-glycerol 3-phosphate) by esterifying an acyl-group to the sn-2 position of the glycerol backbone. Next, magnesium-dependent phosphatidate phosphatase catalyzes the conversion of phosphatidic acid into diacylglycerol. Last, the enzyme diacylglycerol O-acyltransferase synthesizes triacylglycerol from diacylglycerol and a fatty acyl-CoA.

References:
PMID 15057822, PMID 22673903